2016_02_25_model (marichards/methanococcus): Archaellin Synthesis
Organism: an organism or community that the file does not name
13 reactions and 14 genes.

- H2O + 2 NAD + UDP-N-acetylglucosamine ⇌ 3 H+ + 2 NADH + UDP-N-acetyl-D-glucosaminouronate in the cytosol. UDP-N-acetyl-D-glucosamine:NAD+ 6-oxidoreductase (EC 1.1.1.136), encoded by mmp0353.
- NAD + UDP-N-acetyl-D-glucosaminouronate ⇌ NADH + H2 + UDP-2-acetamido-2-deoxy-3-oxo-glucuronate[c0] in the cytosol. UDP-GlcNAcA:NAD+ oxidoreductase, encoded by mmp0352.
- L-Glutamate + UDP-2-acetamido-2-deoxy-3-oxo-glucuronate[c0] ⇌ 2-Oxoglutarate + UDP-2-acetamido-3-amino-2,3-dideoxy-glucuronate[c0] in the cytosol. UDP-GlcNAC(3keto)A aminase, encoded by mmp0351.
- Acetyl-CoA + UDP-2-acetamido-3-amino-2,3-dideoxy-glucuronate[c0] ⇌ H+ + CoA + UDP-2,3-diacetamido-2,3-dideoxy-glucuronate[c0] in the cytosol. UDP-GlcNAc(3NH2)A N-acetylase, encoded by mmp0350.
- UDP-2,3-diacetamido-2,3-dideoxy-glucuronate[c0] ⇌ UDP-2,3-diacetamido-2,3-dideoxy-mannuronate[c0] in the cytosol. UDP-GlcNAc(3NAc)A epimerase, encoded by mmp0357.
- H2O + L-Glutamine + UDP-2,3-diacetamido-2,3-dideoxy-mannuronate[c0] ⇌ L-Glutamate + UDP-3-acetamido-2,3-diaminomannuronate[c0] in the cytosol. UDP-ManNAcA aminotransferase, encoded by mmp1081 and mmp1082 and mmp1083.
- UDP-3-acetamido-2,3-diaminomannuronate[c0] + Lipid_disaccharide[c0] ⇌ Lipid_trisaccharide[c0] in the cytosol. ManNAc3NAmA glycosyltransferase, encoded by mmp1080.
- NDP-2-acetamino-2,4-dideoxy-5-O-methyl-hexos-5-ulo-1,5-pyranose[c0] + Lipid_trisaccharide[c0] ⇌ Lipid_tetrasaccharide[c0] in the cytosol. NDP-2-acetamino-2,4-dideoxy-5-O-methyl-hexos-5-ulo-1,5-pyranose glycosyltransferase, encoded by mmp1088.
- L-Threonine + Lipid_tetrasaccharide[c0] ⇌ Lipid tetrasaccharide Thr[c0] in the cytosol. Tetrasaccharide oligosaccharyltransferase, encoded by mmp1084.
- UDP-2,3-diacetamido-2,3-dideoxy-glucuronate[c0] + Lipid_monosaccharide[c0] ⇌ Lipid_disaccharide[c0] in the cytosol. GlcNAc3NAcA glycosyltransferase, encoded by mmp1079.
- NDP-2-acetamino-2,4-dideoxy-5-O-methyl-hexos-5-ulo-1,5-pyranose[c0] ⇌ NDP-(5S)-2-acetamido-2,4-dideoxy-5-O-methyl-alpha-L-erythro-hexos-5-ulo-1,5-pyranose[c0] in the cytosol. NDP-2-acetamino-2,4-dideoxy-5-O-methyl-hexos-5-ulo-1,5-pyranose methyltransferase, encoded by mmp1085.
- Lipid tetrasaccharide Thr[e0] + Flagellin[e0] ⇌ Archaellin[e0] in the extracellular space. Tetrasaccharide oligosaccharyltransferase, encoded by mmp1424.
- UDP-N-acetyl-D-galactosamine + Membrane_lipid[c0] ⇌ Lipid_monosaccharide[c0] in the cytosol. GalNAc glycosyltransferase, no gene assigned.

Genes: mmp0353, mmp0352, mmp0351, mmp0350, mmp0357, mmp1081, mmp1082, mmp1083, mmp1085, mmp1084, mmp1079, mmp1080, mmp1088, mmp1424